Citrate cycle (TCA cycle) in Gardnerella vaginalis
Subsystem of 2702.93 (emmamglass/Gardnerella_Pangenome), a genome-scale metabolic model of Gardnerella vaginalis. It holds 7 reactions and 6 genes.
The model file names no subsystems; reactions are grouped by the subsystem or pathway that their identifiers have in BiGG, VMH, KEGG or MetaCyc, so a group may be only a fragment of its pathway.
Identifiers like bcho:BcFMB_07320 are KEGG genes, often of other species, which seem to stand in for this genome's matching genes.

- Succinate + ATP + CoA <-> ADP + Phosphate + Succinyl-CoA in the cytosol. Succinate Thiokinase (EC 6.2.1.5), encoded by bcho:BcFMB_07320 or bbp:BBPR_1009.
- H2O + Acetyl-CoA + Oxaloacetate -> CoA + H+ + Citrate in the cytosol. Citrate Synthase (EC 2.3.3.1, 2.3.3.16, 2.3.3.3), encoded by sgg:SGGBAA2069_c06660.
- Citrate <-> H2O + cis-Aconitate in the cytosol. Aconitate Hydratase (EC 4.2.1.3, 4.2.1.4), encoded by sgg:SGGBAA2069_c06650.
- cis-Aconitate + H2O <-> Isocitrate in the cytosol. Aconitate Hydratase, Cytoplasmic, Putative / Citrate Hydro-Lyase/Aconitase, Putative (EC 4.2.1.3), encoded by sgg:SGGBAA2069_c06650.
- NADP + Isocitrate <-> NADPH + H+ + Oxalosuccinate in the cytosol. Isocitrate:Nadp+ Oxidoreductase (EC 1.1.1.42), encoded by smn:SMA_0653.
- Oxalosuccinate + H+ -> CO2 + 2-Oxoglutarate in the cytosol. IDH (ambiguous) (EC 1.1.1.42, 4.1.1.-), encoded by smn:SMA_0653.
- L-Malate <-> H2O + Fumarate in the cytosol. Fumarate Hydratase (EC 4.2.1.2), encoded by ccv:CCV52592_0433.

Genes: sgg:SGGBAA2069_c06650, smn:SMA_0653, bcho:BcFMB_07320, bbp:BBPR_1009, sgg:SGGBAA2069_c06660, ccv:CCV52592_0433